One subsystem of 2026097.4 (emmamglass/bacterialvaginosis_interactions), a genome-scale metabolic model of Bifidobacteriaceae bacterium VN002: 3 reactions and 3 genes.
The model file names no subsystems; reactions are grouped by the subsystem or pathway that their identifiers have in BiGG, VMH, KEGG or MetaCyc, so a group may be only a fragment of its pathway.
The model names genes by KEGG entries, such as gvg:HMPREF0421_20564. These are probably homologs, not this organism's own genes.

reaction | equation | compartment | EC | gene rule | PMID
Complex_II | Succinate + Q ⇌ Fumarate + QH2 | cytosol | 1.3.5.1 | gvg:HMPREF0421_20564 or gvh:HMPREF9231_0611 | -
Fumarate Hydratase | L-Malate ⇌ H2O + Fumarate | cytosol | 4.2.1.2 | ccv:CCV52592_0433 | -
Acetyl-Coa:Oxaloacetate C-Acetyltransferase (Thioester-Hydrolysing) | H2O + Acetyl-CoA + Oxaloacetate → Citrate + CoA + H+ | cytosol | 2.3.3.1, 2.3.3.16, 2.3.3.3 | - | -

Subsystem: Citrate cycle (TCA cycle)